# Metabolic pathways - Pseudomonas chlororaphis PA23 (part 10 of 11)
KEGG pathway pch01100
Organism: Pseudomonas chlororaphis PA23 (Prokaryotes > Bacteria > other Gammaproteobacteria > Pseudomonas)
Genes are placed on KEGG's reference pathway by orthology. The organism may not use every step.

Further reactions
Formate <=> CO2. Formate + NAD+ <=> H+ + CO2 + NADH (R00519, EC 1.17.1.9). Catalysed by formate dehydrogenase major subunit: EY04_12045; formate dehydrogenase iron-sulfur subunit: EY04_12040; formate dehydrogenase subunit delta: EY04_12050; formate dehydrogenase subunit gamma: EY04_12035.
Formate <=> CO2. Formate + Coenzyme F420 <=> CO2 + Reduced coenzyme F420 (R10797, EC 1.17.98.3). Catalysed by formate dehydrogenase (coenzyme F420) alpha subunit: EY04_14750.
L-Citrulline <=> L-Arginine. L-Arginine + H2O <=> L-Citrulline + Ammonia (R00552, EC 3.5.3.6). Catalysed by arginine deiminase: EY04_23495.
4-Guanidinobutanamide <=> 4-Guanidinobutanoate. 4-Guanidinobutanamide + H2O <=> 4-Guanidinobutanoate + Ammonia (R03180, EC 3.5.1.4). Catalysed by amidase: EY04_06175, EY04_20570, EY04_25485.
4-Guanidinobutanoate <=> 4-Aminobutanoate. L-Arginine + 4-Aminobutanoate <=> L-Ornithine + 4-Guanidinobutanoate (R01989, EC 2.1.4.1). Catalysed by glycine amidinotransferase: EY04_08050.
4-Guanidinobutanoate <=> 4-Aminobutanoate. 4-Guanidinobutanoate + H2O <=> 4-Aminobutanoate + Urea (R01990, EC 3.5.3.7). Catalysed by guanidinobutyrase: EY04_07330.
L-Arginine <=> D-Arginine (R00567, EC 5.1.1.10). Catalysed by amino-acid racemase: EY04_13445.
4-Guanidinobutanal <=> 4-Guanidinobutanoate. 4-Guanidinobutanal + NAD+ + H2O <=> 4-Guanidinobutanoate + NADH + H+ (R03177, EC 1.2.1.54). Catalysed by 4-guanidinobutyraldehyde dehydrogenase / NAD-dependent aldehyde dehydrogenase: EY04_10805, EY04_30395.
L-Arginine <=> 5-Guanidino-2-oxopentanoate. L-Arginine + Pyruvate <=> 5-Guanidino-2-oxopentanoate + L-Alanine (R08197, EC 2.6.1.84). Catalysed by arginine:pyruvate transaminase: EY04_16645.
Indole <=> L-Tryptophan. L-Serine + Indole <=> L-Tryptophan + H2O (R00674, EC 4.2.1.20). Catalysed by tryptophan synthase alpha chain: trpA; tryptophan synthase beta chain: EY04_29305.
3-Dehydroshikimate <=> Shikimate. Shikimate + NAD+ <=> 3-Dehydroshikimate + NADH + H+ (R06847, EC 1.1.1.24). Catalysed by quinate/shikimate dehydrogenase (NAD+): EY04_27295.
Pyridoxal phosphate <=> Pyridoxamine phosphate. Pyridoxamine phosphate + H2O + Oxygen <=> Pyridoxal phosphate + Ammonia + Hydrogen peroxide (R00277, EC 1.4.3.5). Catalysed by pyridoxamine 5'-phosphate oxidase: EY04_05870, EY04_17715.
Pyridoxamine phosphate <=> Pyridoxamine. ATP + Pyridoxamine <=> ADP + Pyridoxamine phosphate (R02493, EC 2.7.1.35). Catalysed by pyridoxine kinase: EY04_29830.
D-Glucono-1,5-lactone <=> D-Glucose. D-Glucose + Ubiquinone <=> D-Glucono-1,5-lactone + Ubiquinol (R06620, EC 1.1.5.2). Catalysed by quinoprotein glucose dehydrogenase: EY04_25050.
D-Gluconic acid <=> 6-Phospho-D-gluconate. ATP + D-Gluconic acid <=> ADP + 6-Phospho-D-gluconate (R01737, EC 2.7.1.12). Catalysed by gluconokinase: EY04_23215.
O-Phospho-L-serine <=> L-Cysteine. O-Phospho-L-serine + Hydrogen sulfide <=> L-Cysteine + Orthophosphate (R07274, EC 2.5.1.47). Catalysed by cysteine synthase: EY04_05890, EY04_07045.
Tryptamine <=> Indole-3-acetaldehyde. Tryptamine + H2O + Oxygen <=> Indole-3-acetaldehyde + Ammonia + Hydrogen peroxide (R02173, EC 1.4.3.4). Catalysed by monoamine oxidase: EY04_15470.
Thymine <=> Thymidine. Thymidine + Orthophosphate <=> Thymine + 2-Deoxy-D-ribose 1-phosphate (R01570, EC 2.4.2.2). Catalysed by purine/pyrimidine-nucleoside phosphorylase: EY04_21295.
dTTP <=> dTMP. dTTP + H2O <=> dTMP + Diphosphate (R11323, EC 3.6.1.9, 3.6.1.-). Catalysed by nucleoside triphosphate diphosphatase: EY04_22560; nucleoside triphosphate pyrophosphatase: EY04_03905.
dTMP <=> Thymine. dTMP + H2O <=> Thymine + 2-Deoxy-D-ribose 1-phosphate (R12956, EC 3.2.2.10). Catalysed by pyrimidine/purine-5'-nucleotide nucleosidase: EY04_11200.
Thymidine <=> dTMP. dTMP + H2O <=> Thymidine + Orthophosphate (R01569, EC 3.1.3.5). Catalysed by 5'-nucleotidase: EY04_21575; 5'/3'-nucleotidase: EY04_05355, EY04_20575.
7,8-Diaminononanoate <=> 8-Amino-7-(carboxyamino)nonanoate. 7,8-Diaminononanoate + CO2 <=> 8-Amino-7-(carboxyamino)nonanoate (R12933, EC 6.3.3.3). Catalysed by dethiobiotin synthetase: EY04_32145.
3-Hydroxypimeloyl-CoA <=> 3-Oxopimeloyl-CoA. 3-Hydroxypimeloyl-CoA + NAD+ <=> 3-Oxopimeloyl-CoA + NADH + H+ (R05305, EC 1.1.1.35). Catalysed by 3-hydroxyacyl-CoA dehydrogenase / enoyl-CoA hydratase / 3-hydroxybutyryl-CoA epimerase: EY04_08805; 3-hydroxyacyl-CoA dehydrogenase / enoyl-CoA hydratase / 3-hydroxybutyryl-CoA epimerase / enoyl-CoA isomerase: fadB.
3-Oxopimeloyl-CoA <=> Glutaryl-CoA. 3-Oxopimeloyl-CoA + CoA <=> Glutaryl-CoA + Acetyl-CoA (R05586, EC 2.3.1.16). Catalysed by acetyl-CoA acyltransferase: fadA, EY04_21970.
Biotin <=> Biotinyl-5'-AMP. ATP + Biotin <=> Diphosphate + Biotinyl-5'-AMP (R01074, EC 6.3.4.15). Catalysed by BirA family transcriptional regulator, biotin operon repressor / biotin---[acetyl-CoA-carboxylase] ligase: EY04_28870.
Biotinyl-5'-AMP <=> Holo-[carboxylase]. Biotinyl-5'-AMP + Apo-[carboxylase] <=> AMP + Holo-[carboxylase] (R05145, EC 6.3.4.15). Catalysed by BirA family transcriptional regulator, biotin operon repressor / biotin---[acetyl-CoA-carboxylase] ligase: EY04_28870.
(S)-Allantoin <=> (R)(-)-Allantoin (R03925, EC 5.1.99.3). Catalysed by allantoin racemase: EY04_08885.
(S)-Ureidoglycolate <=> Urea. (S)-Ureidoglycolate <=> Glyoxylate + Urea (R00776, EC 4.3.2.3). Catalysed by ureidoglycolate lyase: EY04_22160.
Urea <=> HCO3-. Urea + 2 H2O <=> HCO3- + 2 Ammonia (R13420, EC 3.5.1.5). Catalysed by urease subunit alpha: ureC (EY04_02465); urease subunit beta: ureB (EY04_02470); urease subunit gamma: ureA (EY04_02485).
HCO3- <=> CO2. HCO3- + H+ <=> CO2 + H2O (R10092, EC 4.2.1.1). Catalysed by carbonic anhydrase: EY04_06900, EY04_26525, EY04_29200.
alpha-Maltose 1-phosphate <=> Amylose. alpha-Maltose 1-phosphate + Amylose(n) <=> Orthophosphate + Amylose(n+2) (R09994, EC 2.4.99.16). Catalysed by starch synthase (maltosyl-transferring): EY04_13555.
Starch <=> Dextrin. Starch <=> Dextrin + Maltose (R02112, EC 3.2.1.1). Catalysed by maltose alpha-D-glucosyltransferase / alpha-amylase: EY04_13560.
Maltodextrin <=> Maltose. Maltodextrin + H2O <=> Maltose (R11262, EC 3.2.1.1). Catalysed by maltose alpha-D-glucosyltransferase / alpha-amylase: EY04_13560.
Maltose <=> alpha,alpha-Trehalose (R01557, EC 5.4.99.16). Catalysed by maltose alpha-D-glucosyltransferase / alpha-amylase: EY04_13560.
Maltose <=> D-Glucose. Amylose + n D-Glucose <=> n Maltose (R05196, EC 2.4.1.25). Catalysed by 4-alpha-glucanotransferase: EY04_13630.
S-Adenosyl-L-homocysteine <=> S-Inosyl-L-homocysteine. S-Adenosyl-L-homocysteine + H2O <=> S-Inosyl-L-homocysteine + Ammonia (R00193, EC 3.5.4.28). Catalysed by 5-methylthioadenosine/S-adenosylhomocysteine deaminase: EY04_21900.
Tetrahydrobiopterin <=> 4a-Hydroxytetrahydrobiopterin. L-Phenylalanine + Tetrahydrobiopterin + Oxygen <=> L-Tyrosine + 4a-Hydroxytetrahydrobiopterin (R07211, EC 1.14.16.1). Catalysed by phenylalanine-4-hydroxylase: phhA.
4a-Hydroxytetrahydrobiopterin <=> Dihydrobiopterin. 4a-Hydroxytetrahydrobiopterin <=> Dihydrobiopterin + H2O (R04734, EC 4.2.1.96). Catalysed by 4a-hydroxytetrahydrobiopterin dehydratase: phhB (EY04_07555).
Tetrahydrobiopterin <=> 7,8-Dihydrobiopterin. Tetrahydrobiopterin + NADP+ <=> 7,8-Dihydrobiopterin + NADPH + H+ (R11765, EC 1.5.1.3). Catalysed by dihydrofolate reductase: EY04_31235.
O-Acetyl-L-serine <=> S-Sulfo-L-cysteine. O-Acetyl-L-serine + Thiosulfate <=> S-Sulfo-L-cysteine + Acetate (R03132, EC 2.5.1.144). Catalysed by S-sulfo-L-cysteine synthase (O-acetyl-L-serine-dependent): EY04_22575.
Naringenin <=> Naringenin 7-O-beta-D-glucoside. Naringenin 7-O-beta-D-glucoside + H2O <=> Naringenin + beta-D-Glucose (R13081, EC 3.2.1.21). Catalysed by beta-glucosidase: EY04_06195.
Tyramine <=> 4-Hydroxyphenylacetaldehyde. Tyramine + H2O + Oxygen <=> 4-Hydroxyphenylacetaldehyde + Ammonia + Hydrogen peroxide (R02382, EC 1.4.3.4). Catalysed by monoamine oxidase: EY04_15470.
(S)-4-Hydroxymandelonitrile <=> Dhurrin. Dhurrin + H2O <=> (S)-4-Hydroxymandelonitrile + beta-D-Glucose (R10035, EC 3.2.1.21). Catalysed by beta-glucosidase: EY04_06195.
Galactosylceramide <=> Sulfatide. Sulfatide + H2O <=> Galactosylceramide + Sulfate (R04856, EC 3.1.6.1). Catalysed by arylsulfatase: EY04_00490.
Reduced FMN <=> FMN. Reduced FMN + NADP+ <=> FMN + NADPH + H+ (R05706, EC 1.5.1.38). Catalysed by FMN reductase: EY04_21100, EY04_30985.
Reduced FMN <=> Dimethylbenzimidazole. Reduced FMN + Oxygen <=> Dimethylbenzimidazole + D-Erythrose 4-phosphate + H2O (R09083, EC 1.13.11.79). Catalysed by 5,6-dimethylbenzimidazole synthase: EY04_22480.
Reduced FMN <=> Prenylated FMNH2. Dimethylallyl phosphate + Reduced FMN <=> Prenylated FMNH2 + Orthophosphate (R11225, EC 2.5.1.129). Catalysed by flavin prenyltransferase: EY04_28255.
2-Hydroxyhepta-2,4-dienedioate <=> 2,4-Dihydroxyhept-2-enedioate. 2-Hydroxyhepta-2,4-dienedioate + H2O <=> 2,4-Dihydroxyhept-2-enedioate (R06897, EC 4.2.1.-). Catalysed by 2-oxo-hept-3-ene-1,7-dioate hydratase: EY04_16760.
2-Oxohept-3-enedioate <=> 2,4-Dihydroxyhept-2-enedioate. 2-Oxohept-3-enedioate + H2O <=> 2,4-Dihydroxyhept-2-enedioate (R04132, EC 4.2.1.-). Catalysed by 2-oxo-hept-3-ene-1,7-dioate hydratase: EY04_16760.
Methylamine <=> Formaldehyde. Methylamine + H2O + 2 Amicyanin <=> Formaldehyde + Ammonia + 2 Reduced amicyanin + 2 H+ (R00606, EC 1.4.9.1). Catalysed by quinohemoprotein amine dehydrogenase: EY04_20885.
Formaldehyde <=> Formate. Formaldehyde + NAD+ + H2O <=> Formate + NADH + H+ (R00604, EC 1.2.1.46). Catalysed by glutathione-independent formaldehyde dehydrogenase: EY04_31995.
S-(Hydroxymethyl)glutathione <=> S-Formylglutathione. S-(Hydroxymethyl)glutathione + NAD+ <=> S-Formylglutathione + NADH + H+ (R06983, EC 1.1.1.284). Catalysed by S-(hydroxymethyl)glutathione dehydrogenase / alcohol dehydrogenase: EY04_05335.
S-Formylglutathione <=> Formate. S-Formylglutathione + H2O <=> Formate + Glutathione (R00527, EC 3.1.2.12). Catalysed by S-formylglutathione hydrolase: EY04_05340.
D-Galactaro-1,5-lactone <=> D-Galactaro-1,4-lactone (R10846, EC 5.4.1.4). Catalysed by D-galactarolactone isomerase: EY04_12420.
Molybdoenzyme molybdenum cofactor <=> Guanylyl molybdenum cofactor. Molybdoenzyme molybdenum cofactor + GTP <=> Guanylyl molybdenum cofactor + Diphosphate (R11581, EC 2.7.7.77). Catalysed by molybdenum cofactor guanylyltransferase: EY04_19160.
Molybdoenzyme molybdenum cofactor <=> Cytidylyl molybdenum cofactor. Molybdoenzyme molybdenum cofactor + CTP <=> Cytidylyl molybdenum cofactor + Diphosphate (R11582, EC 2.7.7.76). Catalysed by molybdenum cofactor cytidylyltransferase: EY04_08525.
Dopamine <=> 3,4-Dihydroxyphenylacetaldehyde. Dopamine + H2O + Oxygen <=> 3,4-Dihydroxyphenylacetaldehyde + Ammonia + Hydrogen peroxide (R04300, EC 1.4.3.4). Catalysed by monoamine oxidase: EY04_15470.
3-Methoxytyramine <=> 3-Methoxy-4-hydroxyphenylacetaldehyde. 3-Methoxytyramine + H2O + Oxygen <=> 3-Methoxy-4-hydroxyphenylacetaldehyde + Hydrogen peroxide + Ammonia (R04890, EC 1.4.3.4). Catalysed by monoamine oxidase: EY04_15470.
5-Oxoproline <=> L-Glutamate. ATP + 5-Oxoproline + 2 H2O <=> ADP + Orthophosphate + L-Glutamate (R00251, EC 3.5.2.9). Catalysed by 5-oxoprolinase (ATP-hydrolysing) subunit A: EY04_07015, EY04_23100; 5-oxoprolinase (ATP-hydrolysing) subunit B: EY04_07020; 5-oxoprolinase (ATP-hydrolysing) subunit C: EY04_07025.
Propanoate <=> Propanoyl-CoA. ATP + Propanoate + CoA <=> AMP + Diphosphate + Propanoyl-CoA (R00925, EC 6.2.1.1). Catalysed by acetyl-CoA synthetase: EY04_14315, EY04_14765, EY04_22940, EY04_26760.
myo-Inositol 4-phosphate <=> myo-Inositol. myo-Inositol 4-phosphate + H2O <=> myo-Inositol + Orthophosphate (R01186, EC 3.1.3.25). Catalysed by myo-inositol-1(or 4)-monophosphatase: EY04_25295.
Glycerone <=> Glycerone phosphate. Phosphoenolpyruvate + Glycerone <=> Pyruvate + Glycerone phosphate (R01012, EC 2.7.1.121). Catalysed by phosphoenolpyruvate---glycerone phosphotransferase subunit DhaK: EY04_18740; phosphoenolpyruvate---glycerone phosphotransferase subunit DhaL: EY04_18745.
Agmatine <=> N-Carbamoylputrescine. Agmatine + H2O <=> N-Carbamoylputrescine + Ammonia (R01416, EC 3.5.3.12). Catalysed by agmatine deiminase: EY04_00965.
N-Carbamoylputrescine <=> Putrescine. N-Carbamoylputrescine + H2O <=> Putrescine + CO2 + Ammonia (R01152, EC 3.5.1.53). Catalysed by N-carbamoylputrescine amidase: EY04_00960.
4-Aminobutyraldehyde <=> 4-Aminobutanoate. 4-Aminobutyraldehyde + NADP+ + H2O <=> 4-Aminobutanoate + NADPH + H+ (R01986, EC 1.2.1.3). Catalysed by aldehyde dehydrogenase (NAD+): EY04_12280, EY04_15915.
4-Aminobutyraldehyde <=> 4-Aminobutanoate. 4-Aminobutyraldehyde + NAD+ + H2O <=> 4-Aminobutanoate + NADH + H+ (R02549, EC 1.2.1.19, 1.2.1.3, 1.2.1.-). Catalysed by aldehyde dehydrogenase (NAD+): EY04_12280, EY04_15915; aminobutyraldehyde dehydrogenase: EY04_04945, EY04_04970; 4-guanidinobutyraldehyde dehydrogenase / NAD-dependent aldehyde dehydrogenase: EY04_10805, EY04_30395.
Putrescine <=> N-Acetylputrescine. Acetyl-CoA + Putrescine <=> CoA + N-Acetylputrescine (R01154, EC 2.3.1.57). Catalysed by diamine N-acetyltransferase: EY04_06805, EY04_10025.
Putrescine <=> 4-Aminobutyraldehyde. Putrescine + Pyruvate <=> 4-Aminobutyraldehyde + L-Alanine (R08714, EC 2.6.1.113). Catalysed by putrescine---pyruvate transaminase: EY04_16165, EY04_16375, EY04_31035.
Carboxyspermidine <=> Spermidine. Carboxyspermidine <=> Spermidine + CO2 (R09081, EC 4.1.1.96). Catalysed by carboxynorspermidine decarboxylase: EY04_10510.
5-Hydroxy-N-formylkynurenine <=> 5-Hydroxykynurenine. 5-Hydroxy-N-formylkynurenine + H2O <=> 5-Hydroxykynurenine + Formate (R04911, EC 3.5.1.9). Catalysed by arylformamidase: EY04_03140.
L-Noradrenaline <=> 3,4-Dihydroxymandelaldehyde. L-Noradrenaline + H2O + Oxygen <=> 3,4-Dihydroxymandelaldehyde + Ammonia + Hydrogen peroxide (R02532, EC 1.4.3.4). Catalysed by monoamine oxidase: EY04_15470.
3,4-Dihydroxymandelaldehyde <=> L-Adrenaline. L-Adrenaline + H2O + Oxygen <=> 3,4-Dihydroxymandelaldehyde + Methylamine + Hydrogen peroxide (R02919, EC 1.4.3.4). Catalysed by monoamine oxidase: EY04_15470.
L-Metanephrine <=> 3-Methoxy-4-hydroxyphenylglycolaldehyde. L-Metanephrine + H2O + Oxygen <=> 3-Methoxy-4-hydroxyphenylglycolaldehyde + Hydrogen peroxide + Methylamine (R04894, EC 1.4.3.4). Catalysed by monoamine oxidase: EY04_15470.
3,4-Dihydroxymandelaldehyde <=> 3,4-Dihydroxyphenylethyleneglycol. 3,4-Dihydroxyphenylethyleneglycol + NAD+ <=> 3,4-Dihydroxymandelaldehyde + NADH + H+ (R04880, EC 1.1.1.1). Catalysed by S-(hydroxymethyl)glutathione dehydrogenase / alcohol dehydrogenase: EY04_05335; alcohol dehydrogenase, propanol-preferring: EY04_14670; alcohol dehydrogenase: EY04_06280.
L-Normetanephrine <=> 3-Methoxy-4-hydroxyphenylglycolaldehyde. L-Normetanephrine + H2O + Oxygen <=> 3-Methoxy-4-hydroxyphenylglycolaldehyde + Ammonia + Hydrogen peroxide (R04893, EC 1.4.3.4). Catalysed by monoamine oxidase: EY04_15470.
Creatinine <=> N-Methylhydantoin. Creatinine + H2O <=> N-Methylhydantoin + Ammonia (R02922, EC 3.5.4.21). Catalysed by cytosine/creatinine deaminase: EY04_20135.
L-Glutamate 5-semialdehyde <=> L-Glutamate. L-Glutamate 5-semialdehyde + NAD+ + H2O <=> L-Glutamate + NADH + H+ (R00245, EC 1.2.1.88). Catalysed by RHH-type transcriptional regulator, proline utilization regulon repressor / proline dehydrogenase / delta 1-pyrroline-5-carboxylate dehydrogenase: putA.
3'-Phosphoadenylyl sulfate <=> Adenylyl sulfate. 3'-Phosphoadenylyl sulfate + H2O <=> Adenylyl sulfate + Orthophosphate (R00508, EC 3.1.3.7). Catalysed by 3'(2'), 5'-bisphosphate nucleotidase: EY04_00925.
sn-Glycerol 3-phosphate <=> Glycerone phosphate. sn-Glycerol 3-phosphate + NAD+ <=> Glycerone phosphate + NADH + H+ (R00842, EC 1.1.1.94). Catalysed by glycerol-3-phosphate dehydrogenase (NAD(P)+): EY04_08280.
sn-Glycerol 3-phosphate <=> Glycerone phosphate. sn-Glycerol 3-phosphate + NADP+ <=> Glycerone phosphate + NADPH + H+ (R00844, EC 1.1.1.94). Catalysed by glycerol-3-phosphate dehydrogenase (NAD(P)+): EY04_08280.
sn-Glycerol 3-phosphate <=> Glycerol. ATP + Glycerol <=> ADP + sn-Glycerol 3-phosphate (R00847, EC 2.7.1.30). Catalysed by glycerol kinase: glpK (EY04_24815).
sn-Glycerol 3-phosphate <=> Glycerone phosphate. sn-Glycerol 3-phosphate + FAD <=> Glycerone phosphate + FADH2 (R00848, EC 1.1.5.3). Catalysed by glycerol-3-phosphate dehydrogenase: glpD (EY04_24825).
sn-Glycerol 3-phosphate <=> 1-Acyl-sn-glycerol 3-phosphate. Acyl phosphate + sn-Glycerol 3-phosphate <=> 1-Acyl-sn-glycerol 3-phosphate + Orthophosphate (R12241, EC 2.3.1.275). Catalysed by acyl phosphate:glycerol-3-phosphate acyltransferase: EY04_32295.
1,2-Diacyl-sn-glycerol <=> Phosphatidate. ATP + 1,2-Diacyl-sn-glycerol <=> ADP + Phosphatidate (R02240, EC 2.7.1.107). Catalysed by diacylglycerol kinase (ATP): EY04_05640.
N-Acetyl-D-glucosamine 6-phosphate <=> D-Glucosamine 6-phosphate. N-Acetyl-D-glucosamine 6-phosphate + H2O <=> D-Glucosamine 6-phosphate + Acetate (R02059, EC 3.5.1.25). Catalysed by N-acetylglucosamine-6-phosphate deacetylase: EY04_04760.
3-(Methylthio)propanoate <=> 1,2-Dihydroxy-5-(methylthio)pent-1-en-3-one. 1,2-Dihydroxy-5-(methylthio)pent-1-en-3-one + Oxygen <=> 3-(Methylthio)propanoate + Formate + CO (R07363, EC 1.13.11.53). Catalysed by 1,2-dihydroxy-3-keto-5-methylthiopentene dioxygenase: EY04_22055.
Ethanolamine <=> Acetaldehyde. Ethanolamine <=> Acetaldehyde + Ammonia (R00749, EC 4.3.1.7). Catalysed by ethanolamine ammonia-lyase large subunit: EY04_28280; ethanolamine ammonia-lyase small subunit: EY04_28285.
CDP-diacylglycerol <=> Phosphatidylglycerophosphate. CDP-diacylglycerol + sn-Glycerol 3-phosphate <=> CMP + Phosphatidylglycerophosphate (R01801, EC 2.7.8.5). Catalysed by CDP-diacylglycerol---glycerol-3-phosphate 3-phosphatidyltransferase: EY04_18495.
Phosphatidylglycerophosphate <=> Phosphatidylglycerol. Phosphatidylglycerophosphate + H2O <=> Phosphatidylglycerol + Orthophosphate (R02029, EC 3.1.3.27). Catalysed by phosphatidylglycerophosphatase A: EY04_28470.
Cardiolipin <=> Phosphatidylglycerol. 2 Phosphatidylglycerol <=> Cardiolipin + Glycerol (R07390, EC 2.7.8.-). Catalysed by cardiolipin synthase A/B: EY04_06190, EY04_28585, EY04_29745.
Cardiolipin <=> Phosphatidylglycerol. Phosphatidylglycerol + Phosphatidylethanolamine <=> Cardiolipin + Ethanolamine (R11062, EC 2.7.8.-). Catalysed by cardiolipin synthase C: EY04_30405.
D-Glucose 6-phosphate <=> D-Glucose. ATP + D-Glucose <=> ADP + D-Glucose 6-phosphate (R00299, EC 2.7.1.2). Catalysed by glucokinase: EY04_23425.
D-Glucose 6-phosphate <=> D-Fructose 6-phosphate (R00771, EC 5.3.1.9). Catalysed by glucose-6-phosphate isomerase: EY04_26755.
Glutathione <=> Cys-Gly. Glutathione + H2O <=> Cys-Gly + L-Glutamate (R00494, EC 3.4.19.13). Catalysed by gamma-glutamyltranspeptidase / glutathione hydrolase: EY04_03220, EY04_14550, EY04_26310.
Cys-Gly <=> Glycine + L-Cysteine. Cys-Gly + H2O <=> L-Cysteine + Glycine (R00899, EC 3.4.11.1, 3.4.11.2). Catalysed by leucyl aminopeptidase: EY04_04680; aminopeptidase N: pepN (EY04_13085).
Glutathione <=> (5-L-Glutamyl)-L-amino acid. Glutathione + L-Amino acid <=> Cys-Gly + (5-L-Glutamyl)-L-amino acid (R01262, EC 2.3.2.2). Catalysed by gamma-glutamyltranspeptidase / glutathione hydrolase: EY04_03220, EY04_14550, EY04_26310.
Glutathione <=> R-S-Glutathione. RX + Glutathione <=> Halide + R-S-Glutathione (R03522, EC 2.5.1.18). Catalysed by glutathione S-transferase: EY04_08450, EY04_13135, EY04_20560, EY04_22115, EY04_23245, EY04_23265, EY04_24350, EY04_29600, EY04_30640.
R-S-Glutathione <=> R-S-Cysteinylglycine. R-S-Glutathione + H2O <=> R-S-Cysteinylglycine + L-Glutamate (R03916, EC 2.3.2.2). Catalysed by gamma-glutamyltranspeptidase / glutathione hydrolase: EY04_03220, EY04_14550, EY04_26310.
R-S-Cysteinylglycine <=> S-Substituted L-cysteine. R-S-Cysteinylglycine + H2O <=> S-Substituted L-cysteine + Glycine (R04951, EC 3.4.11.1, 3.4.11.2). Catalysed by leucyl aminopeptidase: EY04_04680; aminopeptidase N: pepN.
Glutathione disulfide <=> Glutathione. 2 Glutathione + NADP+ <=> Glutathione disulfide + NADPH + H+ (R00115, EC 1.8.1.7). Catalysed by glutathione reductase (NADPH): EY04_16880.
Glutathione <=> 5-Oxoproline + Cys-Gly. Glutathione <=> Cys-Gly + 5-Oxoproline (R11861, EC 4.3.2.7). Catalysed by glutathione-specific gamma-glutamylcyclotransferase: EY04_30815.
Glutathione disulfide <=> Glutathione. Hydrogen peroxide + 2 Glutathione <=> Glutathione disulfide + 2 H2O (R00274, EC 1.11.1.9). Catalysed by glutathione peroxidase: EY04_04105, EY04_21455, EY04_22425.
L-Fuculose 1-phosphate <=> Glycerone phosphate. L-Fuculose 1-phosphate <=> Glycerone phosphate + (S)-Lactaldehyde (R02262, EC 4.1.2.17). Catalysed by L-fuculose-phosphate aldolase: EY04_06265.
Nitroalkane <=> Nitrite. Ethylnitronate + Oxygen + Reduced FMN <=> Acetaldehyde + Nitrite + FMN + H2O (R00025, EC 1.13.12.16). Catalysed by nitronate monooxygenase: EY04_16955, EY04_28320, EY04_32490.
Peptide <=> L-Proline. Peptide + H2O <=> L-Proline + Peptide (R00135, EC 3.4.11.5). Catalysed by proline iminopeptidase: EY04_01425, EY04_24160.
(R)-Malate <=> Pyruvate. (R)-Malate + NAD+ <=> Pyruvate + CO2 + NADH + H+ (R00215, EC 1.1.1.83). Catalysed by tartrate dehydrogenase/decarboxylase / D-malate dehydrogenase: EY04_15855.
4-Hydroxy-2-oxoglutarate <=> Glyoxylate. 4-Hydroxy-2-oxoglutarate <=> Pyruvate + Glyoxylate (R00470, EC 4.1.3.42). Catalysed by 2-dehydro-3-deoxyphosphogluconate aldolase / (4S)-4-hydroxy-2-oxoglutarate aldolase: EY04_23360.
L-Asparagine <=> L-Aspartate. L-Asparagine + H2O <=> L-Aspartate + Ammonia (R00485, EC 3.5.1.1, 3.5.1.38). Catalysed by L-asparaginase: EY04_29970; glutamin-(asparagin-)ase: EY04_09895.
Nitrile <=> Ammonia. Nitrile + 2 H2O <=> Carboxylate + Ammonia (R00540, EC 3.5.5.1). Catalysed by nitrilase: EY04_13750.
L-Asparagine <=> L-Aspartate. ATP + L-Aspartate + L-Glutamine + H2O <=> AMP + Diphosphate + L-Asparagine + L-Glutamate (R00578, EC 6.3.5.4). Catalysed by asparagine synthase (glutamine-hydrolysing): EY04_21985.
ITP <=> IMP. ITP + H2O <=> IMP + Diphosphate (R00720, EC 3.6.1.66). Catalysed by XTP/dITP diphosphohydrolase: EY04_31395; nucleoside triphosphate diphosphatase: EY04_22560.
ITP <=> IDP. ATP + IDP <=> ADP + ITP (R00722, EC 2.7.4.6). Catalysed by nucleoside-diphosphate kinase: EY04_25240.
Ethanol <=> Acetaldehyde. Ethanol + NADP+ <=> Acetaldehyde + NADPH + H+ (R00746, EC 1.1.1.2). Catalysed by alcohol dehydrogenase (NADP+): EY04_08720, EY04_17925.
Ethanol <=> Acetaldehyde. Ethanol + NAD+ <=> Acetaldehyde + NADH + H+ (R00754, EC 1.1.1.1). Catalysed by S-(hydroxymethyl)glutathione dehydrogenase / alcohol dehydrogenase: EY04_05335; alcohol dehydrogenase, propanol-preferring: EY04_14670; alcohol dehydrogenase: EY04_06280; alcohol / (R,R)-butanediol / aldehyde dehydrogenase: EY04_14640.
Mannitol <=> D-Fructose. Mannitol + NAD+ <=> D-Fructose + NADH + H+ (R00868, EC 1.1.1.67). Catalysed by mannitol 2-dehydrogenase: EY04_14280.
D-Ribose <=> D-Ribose 5-phosphate. ATP + D-Ribose <=> ADP + D-Ribose 5-phosphate (R01051, EC 2.7.1.15). Catalysed by ribokinase: EY04_09925.
ADP-ribose <=> D-Ribose 5-phosphate. ADP-ribose + H2O <=> AMP + D-Ribose 5-phosphate (R01054, EC 3.6.1.13, 3.6.1.-). Catalysed by ADP-ribose diphosphatase: nudF (EY04_02025); ADP compounds hydrolase: EY04_00920.
2-Oxosuccinamate <=> Oxaloacetate. 2-Oxosuccinamate + H2O <=> Oxaloacetate + Ammonia (R00348, EC 3.5.1.3). Catalysed by omega-amidase: EY04_25190.
5-Methylcytosine <=> Thymine. 5-Methylcytosine + H2O <=> Thymine + Ammonia (R01411, EC 3.5.4.1). Catalysed by cytosine/creatinine deaminase: EY04_20135.
D-Xylose <=> D-Xylonolactone. D-Xylose + NAD+ <=> D-Xylonolactone + NADH + H+ (R01429, EC 1.1.1.175). Catalysed by D-xylose 1-dehydrogenase: EY04_23635.
Cob(I)alamin <=> Cobamide coenzyme. ATP + Cob(I)alamin <=> Triphosphate + Cobamide coenzyme (R01492, EC 2.5.1.17). Catalysed by cob(I)alamin adenosyltransferase: EY04_24340; cob(I)alamin adenosyltransferase: EY04_22490.
2-Amino-2-deoxy-D-gluconate <=> 2-Dehydro-3-deoxy-D-gluconate. 2-Amino-2-deoxy-D-gluconate <=> 2-Dehydro-3-deoxy-D-gluconate + Ammonia (R01544, EC 4.3.1.9). Catalysed by glucosaminate ammonia-lyase: EY04_04125.
Deoxycytidine <=> dCMP. dCMP + H2O <=> Deoxycytidine + Orthophosphate (R01664, EC 3.1.3.5). Catalysed by 5'-nucleotidase: EY04_21575; 5'/3'-nucleotidase: EY04_05355, EY04_20575.
Pyridoxal <=> Pyridoxamine. Pyridoxamine + H2O + Oxygen <=> Pyridoxal + Ammonia + Hydrogen peroxide (R01710, EC 1.4.3.5). Catalysed by pyridoxamine 5'-phosphate oxidase: EY04_05870, EY04_17715.
Pyridoxal <=> Pyridoxine. Pyridoxine + Oxygen <=> Pyridoxal + Hydrogen peroxide (R01711, EC 1.4.3.5). Catalysed by pyridoxamine 5'-phosphate oxidase: EY04_05870, EY04_17715.
(R)-S-Lactoylglutathione <=> (R)-Lactate. (R)-S-Lactoylglutathione + H2O <=> Glutathione + (R)-Lactate (R01736, EC 3.1.2.6). Catalysed by hydroxyacylglutathione hydrolase: EY04_12990, EY04_25805.
2-Keto-D-gluconic acid <=> D-Gluconic acid. D-Gluconic acid + NADP+ <=> 2-Keto-D-gluconic acid + NADPH + H+ (R01739, EC 1.1.1.215). Catalysed by glyoxylate/hydroxypyruvate/2-ketogluconate reductase: EY04_04370.
2-Keto-D-gluconic acid <=> D-Gluconic acid. D-Gluconic acid + FAD <=> 2-Keto-D-gluconic acid + FADH2 (R01741, EC 1.1.99.3). Catalysed by gluconate 2-dehydrogenase alpha chain: EY04_29215; gluconate 2-dehydrogenase gamma chain: EY04_29220; gluconate 2-dehydrogenase (acceptor) , cytochrome c subunit: EY04_14915, EY04_29210.
O-Acetyl-L-homoserine <=> L-Homoserine. Acetyl-CoA + L-Homoserine <=> CoA + O-Acetyl-L-homoserine (R01776, EC 2.3.1.31). Catalysed by homoserine O-acetyltransferase/O-succinyltransferase: metX.
Quinate <=> 3-Dehydroquinate. Quinate + NAD+ <=> 3-Dehydroquinate + NADH + H+ (R01872, EC 1.1.1.24). Catalysed by quinate/shikimate dehydrogenase (NAD+): EY04_27295.
Imidazole-4-acetaldehyde <=> Imidazole-4-acetate. Imidazole-4-acetaldehyde + NAD+ + H2O <=> Imidazole-4-acetate + NADH + H+ (R04065, EC 1.2.1.3). Catalysed by aldehyde dehydrogenase (NAD+): EY04_12280, EY04_15915.
N-Methylhistamine <=> Methylimidazole acetaldehyde. N-Methylhistamine + H2O + Oxygen <=> Methylimidazole acetaldehyde + Ammonia + Hydrogen peroxide (R04674, EC 1.4.3.4). Catalysed by monoamine oxidase: EY04_15470.
Nicotinamide-beta-riboside <=> Nicotinamide D-ribonucleotide. Nicotinamide D-ribonucleotide + H2O <=> Nicotinamide-beta-riboside + Orthophosphate (R02323, EC 3.1.3.5). Catalysed by 5'-nucleotidase: EY04_21575; 5'/3'-nucleotidase: EY04_05355, EY04_20575.
Nicotinamide D-ribonucleotide <=> NAD+. NAD+ + H2O <=> AMP + Nicotinamide D-ribonucleotide (R00103, EC 3.6.1.22, 3.6.1.9). Catalysed by NAD+ diphosphatase: EY04_16550; nucleoside triphosphate diphosphatase: EY04_22560.
Nicotinamide D-ribonucleotide <=> NAD+. ATP + Nicotinamide D-ribonucleotide <=> Diphosphate + NAD+ (R00137, EC 2.7.7.18). Catalysed by nicotinate-nucleotide adenylyltransferase: EY04_28200.
Nicotinamide D-ribonucleotide <=> Nicotinate D-ribonucleotide. Nicotinamide D-ribonucleotide + H2O <=> Nicotinate D-ribonucleotide + Ammonia (R02322, EC 3.5.1.42). Catalysed by nicotinamide-nucleotide amidase: EY04_05600.
Deoxyuridine <=> dUMP. dUMP + H2O <=> Deoxyuridine + Orthophosphate (R02102, EC 3.1.3.5). Catalysed by 5'-nucleotidase: EY04_21575; 5'/3'-nucleotidase: EY04_05355, EY04_20575.
